One subsystem of KBase model GCF_000008205.1, a genome-scale metabolic model of Mesomycoplasma hyopneumoniae J: 4 reactions.
The model file names no subsystems; reactions are grouped by the subsystem or pathway that their identifiers have in BiGG, VMH, KEGG or MetaCyc, so a group may be only a fragment of its pathway.

1. 4,5-Dihydro-4-oxo-5-imidazolepropanoate hydro-lyase, EC 4.2.1.49
   H+ + 4-Imidazolone-5-propanoate → H2O + Urocanate  (cytosol)

2. L-histidine ammonia-lyase (urocanate-forming), EC 4.3.1.3
   NH3 + Urocanate → L-Histidine  (cytosol)

3. N-carbamyl-L-glutamate amidohydrolase, EC 3.5.1.87
   CO2 + NH3 + L-Glutamate → H2O + 2 H+ + N-Carbamyl-L-glutamate  (cytosol)

4. rxn03329
   H+ + N-Carbamyl-L-glutamate → H2O + Hydantoin-propionate  (cytosol)

Subsystem: Histidine metabolism